A KEGG organism pathway
Organism: Pedobacter sp. WC2423 (Prokaryotes > Bacteria > Bacteroidota > Pedobacter)
The steps and any description are KEGG's general ones. This genome's genes are matched to them by orthology.
Only part of this genome's gene assignments is listed here.

[Reactions]
  D-Glucose 1-phosphate => dTDP-glucose. dTTP + D-Glucose 1-phosphate <=> Diphosphate + dTDP-glucose (R02328, EC 2.7.7.24). Catalysed by glucose-1-phosphate thymidylyltransferase: rfbA (AB3G38_01475), rfbA (AB3G38_15295).

The pathway described above: Acarbose and validamycin biosynthesis - Pedobacter sp. WC2423
KEGG pathway pedo00525
Class: Metabolism > Biosynthesis of other secondary metabolites
